A KEGG organism pathway
Organism: Sulfitobacter sp. JL08 (Prokaryotes > Bacteria > Alphaproteobacteria > Sulfitobacter)
The steps and any description are KEGG's general ones. This genome's genes are matched to them by orthology.

Reaction sequence 1
1. L-Glutamate => L-Glutamyl 5-phosphate. ATP + L-Glutamate <=> ADP + L-Glutamyl 5-phosphate (R00239, EC 2.7.2.11). Catalysed by glutamate 5-kinase: C1J05_10105.
2. L-Glutamyl 5-phosphate => L-Glutamate 5-semialdehyde. L-Glutamate 5-semialdehyde + Orthophosphate + NADP+ <=> L-Glutamyl 5-phosphate + NADPH + H+ (R03313, EC 1.2.1.41). Catalysed by glutamate-5-semialdehyde dehydrogenase: C1J05_10110.
3. L-Glutamate 5-semialdehyde <=> (S)-1-Pyrroline-5-carboxylate. L-Glutamate 5-semialdehyde <=> (S)-1-Pyrroline-5-carboxylate + H2O (R03314). Non-enzymatic.
4. (S)-1-Pyrroline-5-carboxylate <=> L-Proline. L-Proline + NADP+ <=> (S)-1-Pyrroline-5-carboxylate + NADPH + H+ (R01251, EC 1.5.1.2). Catalysed by pyrroline-5-carboxylate reductase: C1J05_16655, C1J05_18780.

Reaction sequence 2
1. L-Arginine => L-Ornithine. L-Arginine + H2O <=> L-Ornithine + Urea (R00551, EC 3.5.3.1). Catalysed by arginase: rocF (C1J05_09245).
2. L-Ornithine => Putrescine. L-Ornithine <=> Putrescine + CO2 (R00670, EC 4.1.1.17). Catalysed by ornithine decarboxylase: C1J05_18050, C1J05_14860.

Reaction sequence 3
1. L-Proline => (S)-1-Pyrroline-5-carboxylate. L-Proline + Quinone <=> (S)-1-Pyrroline-5-carboxylate + Hydroquinone (R01253, EC 1.5.5.2). Catalysed by RHH-type transcriptional regulator, proline utilization regulon repressor / proline dehydrogenase / delta 1-pyrroline-5-carboxylate dehydrogenase: C1J05_14810.
2. (S)-1-Pyrroline-5-carboxylate <=> L-Glutamate 5-semialdehyde. L-Glutamate 5-semialdehyde <=> (S)-1-Pyrroline-5-carboxylate + H2O (R03314). Non-enzymatic.
3. L-Glutamate 5-semialdehyde => L-Glutamate. L-Glutamate 5-semialdehyde + NADP+ + H2O <=> L-Glutamate + NADPH + H+ (R13148, EC 1.2.1.88). Catalysed by RHH-type transcriptional regulator, proline utilization regulon repressor / proline dehydrogenase / delta 1-pyrroline-5-carboxylate dehydrogenase: C1J05_14810.

Reaction sequence 4 (genes listed for only part of it)
1. Putrescine => gamma-L-Glutamylputrescine. Reaction R07414. No gene is listed for this step.
2. gamma-L-Glutamylputrescine => gamma-Glutamyl-gamma-aminobutyraldehyde. gamma-L-Glutamylputrescine + H2O + Oxygen <=> gamma-Glutamyl-gamma-aminobutyraldehyde + Ammonia + Hydrogen peroxide (R07415, EC 1.4.3.-). Catalysed by gamma-glutamylputrescine oxidase: C1J05_05385.
3. gamma-Glutamyl-gamma-aminobutyraldehyde => 4-(L-gamma-Glutamylamino)butanoate. gamma-Glutamyl-gamma-aminobutyraldehyde + NAD+ + H2O <=> 4-(L-gamma-Glutamylamino)butanoate + NADH + H+ (R07417, EC 1.2.1.99). Catalysed by 4-(gamma-glutamylamino)butanal dehydrogenase: C1J05_18775. Alternatively: gamma-Glutamyl-gamma-aminobutyraldehyde + NADP+ + H2O <=> 4-(L-gamma-Glutamylamino)butanoate + NADPH + H+ (R07418, EC 1.2.1.99). Catalysed by 4-(gamma-glutamylamino)butanal dehydrogenase: C1J05_18775.
4. 4-(L-gamma-Glutamylamino)butanoate => 4-Aminobutanoate. Reaction R07419. No gene is listed for this step.

Further reactions
  Agmatine => Putrescine. Agmatine + H2O <=> Putrescine + Urea (R01157, EC 3.5.3.11). Catalysed by agmatinase: speB (C1J05_12350), speB (C1J05_08340), C1J05_08715, C1J05_11280.
  N4-Acetylaminobutanal => 4-Acetamidobutanoate. N4-Acetylaminobutanal + NAD+ + H2O <=> 4-Acetamidobutanoate + NADH + H+ (R05050, EC 1.2.1.3). Catalysed by aldehyde dehydrogenase (NAD+): C1J05_00245, C1J05_00655, C1J05_00785.
  (S)-1-Pyrroline-5-carboxylate <=> L-Proline. L-Proline + NAD+ <=> (S)-1-Pyrroline-5-carboxylate + NADH + H+ (R01248, EC 1.5.1.2). Catalysed by pyrroline-5-carboxylate reductase: C1J05_16655, C1J05_18780.
  4-Guanidinobutanamide => 4-Guanidinobutanoate. 4-Guanidinobutanamide + H2O <=> 4-Guanidinobutanoate + Ammonia (R03180, EC 3.5.1.4). Catalysed by amidase: C1J05_12745, C1J05_00145.
  4-Guanidinobutanoate <=> 4-Aminobutanoate. 4-Guanidinobutanoate + H2O <=> 4-Aminobutanoate + Urea (R01990, EC 3.5.3.7). Catalysed by guanidinobutyrase: speB (C1J05_03425).
  Octopine => L-Arginine. Octopine + H2O + Acceptor <=> L-Arginine + Pyruvate + Reduced acceptor (R12707). Catalysed by octopine oxidase subunit A: C1J05_04365; octopine oxidase subunit B: C1J05_04375.
  L-Arginine => 5-Guanidino-2-oxopentanoate. L-Arginine + Pyruvate <=> 5-Guanidino-2-oxopentanoate + L-Alanine (R08197, EC 2.6.1.84). Catalysed by arginine:pyruvate transaminase: C1J05_09180.
  5-Guanidino-2-oxopentanoate => 4-Guanidinobutanal. 5-Guanidino-2-oxopentanoate <=> 4-Guanidinobutanal + CO2 (R03178, EC 4.1.1.75). Catalysed by 5-guanidino-2-oxopentanoate decarboxylase: C1J05_05650.
  Agmatine => N-Carbamoylputrescine. Agmatine + H2O <=> N-Carbamoylputrescine + Ammonia (R01416, EC 3.5.3.12). Catalysed by agmatine deiminase: C1J05_13860.
  N-Carbamoylputrescine => Putrescine. N-Carbamoylputrescine + H2O <=> Putrescine + CO2 + Ammonia (R01152, EC 3.5.1.53). Catalysed by N-carbamoylputrescine amidase: aguB (C1J05_01750).
  4-Aminobutyraldehyde => 4-Aminobutanoate. 4-Aminobutyraldehyde + NADP+ + H2O <=> 4-Aminobutanoate + NADPH + H+ (R01986, EC 1.2.1.3). Catalysed by aldehyde dehydrogenase (NAD+): C1J05_00245, C1J05_00655, C1J05_00785.
  4-Aminobutyraldehyde => 4-Aminobutanoate. 4-Aminobutyraldehyde + NAD+ + H2O <=> 4-Aminobutanoate + NADH + H+ (R02549, EC 1.2.1.19, 1.2.1.3). Catalysed by aldehyde dehydrogenase (NAD+): C1J05_00245, C1J05_00655, C1J05_00785; aminobutyraldehyde dehydrogenase: C1J05_06335.
  Putrescine => 4-Aminobutyraldehyde. Putrescine + Pyruvate <=> 4-Aminobutyraldehyde + L-Alanine (R08714, EC 2.6.1.113). Catalysed by putrescine---pyruvate transaminase: C1J05_20915, C1J05_19575.
  Creatine => Urea + Sarcosine. Creatine + H2O <=> Sarcosine + Urea (R01566, EC 3.5.3.3). Catalysed by creatinase: C1J05_07180.
  Creatinine => N-Methylhydantoin. Creatinine + H2O <=> N-Methylhydantoin + Ammonia (R02922, EC 3.5.4.21). Catalysed by cytosine/creatinine deaminase: C1J05_18845.
  N-Methylhydantoin <=> N-Carbamoylsarcosine. ATP + N-Methylhydantoin + 2 H2O <=> ADP + Orthophosphate + N-Carbamoylsarcosine (R03187, EC 3.5.2.14). Catalysed by N-methylhydantoinase A: C1J05_08145, C1J05_17440, C1J05_19630; N-methylhydantoinase B: C1J05_08140, C1J05_17435, C1J05_19635.
  L-Glutamate 5-semialdehyde => L-Glutamate. L-Glutamate 5-semialdehyde + NAD+ + H2O <=> L-Glutamate + NADH + H+ (R00245, EC 1.2.1.88). Catalysed by RHH-type transcriptional regulator, proline utilization regulon repressor / proline dehydrogenase / delta 1-pyrroline-5-carboxylate dehydrogenase: C1J05_14810.
  (S)-1-Pyrroline-5-carboxylate => L-Glutamate. (S)-1-Pyrroline-5-carboxylate + NAD+ + 2 H2O <=> L-Glutamate + NADH + H+ (R00707, EC 1.2.1.88). Catalysed by RHH-type transcriptional regulator, proline utilization regulon repressor / proline dehydrogenase / delta 1-pyrroline-5-carboxylate dehydrogenase: C1J05_14810.
  L-1-Pyrroline-3-hydroxy-5-carboxylate => Hydroxyproline. Hydroxyproline + NAD+ <=> L-1-Pyrroline-3-hydroxy-5-carboxylate + NADH + H+ (R03291, EC 1.5.1.2). Catalysed by pyrroline-5-carboxylate reductase: C1J05_16655, C1J05_18780.
  L-1-Pyrroline-3-hydroxy-5-carboxylate => Hydroxyproline. Hydroxyproline + NADP+ <=> L-1-Pyrroline-3-hydroxy-5-carboxylate + NADPH + H+ (R03293, EC 1.5.1.2). Catalysed by pyrroline-5-carboxylate reductase: C1J05_16655, C1J05_18780.
  L-4-Hydroxyglutamate semialdehyde => L-erythro-4-Hydroxyglutamate. L-erythro-4-Hydroxyglutamate + NADH + H+ <=> L-4-Hydroxyglutamate semialdehyde + NAD+ + H2O (R05051, EC 1.2.1.88). Catalysed by RHH-type transcriptional regulator, proline utilization regulon repressor / proline dehydrogenase / delta 1-pyrroline-5-carboxylate dehydrogenase: C1J05_14810.
  L-erythro-4-Hydroxyglutamate => (4R)-4-Hydroxy-2-oxoglutarate. L-erythro-4-Hydroxyglutamate + 2-Oxoglutarate <=> (4R)-4-Hydroxy-2-oxoglutarate + L-Glutamate (R05052, EC 2.6.1.1). Catalysed by aspartate aminotransferase: C1J05_05215; aspartate aminotransferase: C1J05_19380.
  L-erythro-4-Hydroxyglutamate => (4R)-4-Hydroxy-2-oxoglutarate. D-Aspartate + (4R)-4-Hydroxy-2-oxoglutarate <=> Oxaloacetate + L-erythro-4-Hydroxyglutamate (R05053, EC 2.6.1.21). Catalysed by D-alanine transaminase: C1J05_00995.
  L-1-Pyrroline-3-hydroxy-5-carboxylate => L-erythro-4-Hydroxyglutamate. L-1-Pyrroline-3-hydroxy-5-carboxylate + NAD+ + 2 H2O <=> L-erythro-4-Hydroxyglutamate + NADH + H+ (R04444, EC 1.2.1.88). Catalysed by RHH-type transcriptional regulator, proline utilization regulon repressor / proline dehydrogenase / delta 1-pyrroline-5-carboxylate dehydrogenase: C1J05_14810.
  L-1-Pyrroline-3-hydroxy-5-carboxylate => L-erythro-4-Hydroxyglutamate. L-1-Pyrroline-3-hydroxy-5-carboxylate + NADP+ + 2 H2O <=> L-erythro-4-Hydroxyglutamate + NADPH + H+ (R04445, EC 1.2.1.88). Catalysed by RHH-type transcriptional regulator, proline utilization regulon repressor / proline dehydrogenase / delta 1-pyrroline-5-carboxylate dehydrogenase: C1J05_14810.
  L-Proline <=> D-Proline (R01255, EC 5.1.1.4). Catalysed by proline racemase: C1J05_14485.
  L-Ornithine <=> L-Proline. L-Ornithine <=> L-Proline + Ammonia (R00671, EC 4.3.1.12). Catalysed by ornithine cyclodeaminase: C1J05_09240.
  Peptide => L-Proline. Peptide + H2O <=> L-Proline + Peptide (R00135, EC 3.4.11.5). Catalysed by proline iminopeptidase: pip (C1J05_20445).
  cis-3-Hydroxy-L-proline => 1-Pyrroline-2-carboxylate. cis-3-Hydroxy-L-proline <=> 1-Pyrroline-2-carboxylate + H2O (R11625, EC 4.2.1.171). Catalysed by cis-L-3-hydroxyproline dehydratase: C1J05_17360.

This pathway is Arginine and proline metabolism - Sulfitobacter sp. JL08.
KEGG pathway suli00330
Class: Metabolism > Amino acid metabolism

Modules complete in this genome
  Polyamine biosynthesis, arginine => ornithine => putrescine (M00134)
  Proline biosynthesis, glutamate => proline (M00015)
  Proline degradation, proline => glutamate (M00970)
